Pentose and glucuronate interconversions in Escherichia coli PA24
Subsystem of AGORA2 Escherichia coli PA24, a genome-scale metabolic model of Escherichia coli PA24, version 2.01. It holds 14 reactions and 14 genes.

reaction | equation | compartment | EC | gene rule | PMID
A5PISO: arabinose-5-phosphate isomerase | D-ribulose 5-phosphate(2-) <=> D-Arabinose 5-phosphate | cytosol | 5.3.1.13 | ECPA24_RS06450 | -
ALTRH: altronate hydrolase | D-Altronate => 2-Dehydro-3-deoxy-D-gluconate + H2O | cytosol | 4.2.1.7 | ECPA24_RS06980 | -
DDGLK: 2-dehydro-3-deoxygluconokinase | 2-Dehydro-3-deoxy-D-gluconate + ATP => 2-Dehydro-3-deoxy-D-gluconate 6-phosphate + ADP + H+ | cytosol | 2.7.1.178, 2.7.1.45 | ECPA24_RS04845 | -
ARAI: L-arabinose isomerase | L-arabinose <=> L-Ribulose | cytosol | 5.3.1.4 | ECPA24_RS24330 | -
GUI1: glucuronate isomerase (D-glucuronate) | D-glucuronate <=> D-Fructuronate | cytosol | 5.3.1.12 | ECPA24_RS06975 | -
MANAO: Mannonate oxidoreductase | D-Mannonate + NAD+ <=> D-Fructuronate + H+ + NADH | cytosol | 1.1.1.57 | ECPA24_RS15360 or ECPA24_RS00745 | -
GUI2: glucuronate isomerase (D-galacturonate) | D-Galacturonate <=> D-Tagaturonate | cytosol | 5.3.1.12 | ECPA24_RS06975 | -
TAGURr: tagaturonate reductase | D-Altronate + NAD+ <=> H+ + NADH + D-Tagaturonate | cytosol | 1.1.1.58 | ECPA24_RS15480 | -
KG6PDC: 3-keto-L-gulonate 6-phosphate decarboxylase | 3-keto-L-gulonate-6-phosphate + H+ => CO2 + L-Xylulose 5-phosphate | cytosol | 4.1.1.85 | ECPA24_RS01240 | -
RB5PE: L-ribulose-5-phosphate 3-epimerase | L-Ribulose 5-phosphate <=> L-Xylulose 5-phosphate | cytosol | 5.1.3.22, 5.-.-.- | 1005499.3.4011_38.peg | -
MNNH: D-mannonate hydrolyase | D-Mannonate => 2-Dehydro-3-deoxy-D-gluconate + H2O | cytosol | 4.2.1.8 | ECPA24_RS00750 | -
RBP4E: L-ribulose-phosphate 4-epimerase | L-Ribulose 5-phosphate <=> D-xylulose 5-phosphate(2-) | cytosol | 5.1.3.4 | ECPA24_RS24335 | -
RMK2: Rhamnulokinase | ATP + L-xylulose <=> ADP + H+ + L-Xylulose 1-phosphate | cytosol | 2.7.1.5 | ECPA24_RS02795 | -
XYLI1: xylose isomerase | aldehydo-D-xylose <=> D-xylulose | cytosol | 5.3.1.5 | ECPA24_RS04610 | -

Genes: ECPA24_RS06450, ECPA24_RS06980, ECPA24_RS24330, ECPA24_RS04845, ECPA24_RS06975, ECPA24_RS01240, ECPA24_RS15360, ECPA24_RS00745, ECPA24_RS00750, 1005499.3.4011_38.peg, ECPA24_RS24335, ECPA24_RS02795, ECPA24_RS15480, ECPA24_RS04610